Gut microbiome atlas model msp_0225: Nitrotoluene degradation
Organism: Alistipes obesi (metagenomic species pangenome msp_0225)
3 reactions.
The model file names no subsystems; reactions are grouped by the subsystem or pathway that their identifiers have in BiGG, VMH, KEGG or MetaCyc, so a group may be only a fragment of its pathway.

- 2 NADPH + 2 H+ + Trinitrotoluene -> H2O + 2 NADP + 4-Hydroxylamino-2,6-dinitrotoluene in the cytosol. rxn07804 (EC 1.-.-.-), no gene assigned.
- 2 NADH + 2 H+ + Trinitrotoluene -> H2O + 2 NAD + 4-Hydroxylamino-2,6-dinitrotoluene in the cytosol. rxn07807 (EC 1.-.-.-), no gene assigned.
- 2 NADH + 2 H+ + Trinitrotoluene <-> H2O + 2 NAD + 2-Hydroxylamino-4,6-dinitrotoluene in the cytosol. rxn07832 (EC 1.-.-.-), no gene assigned.